# Cardiolipin Biosynthesis CL(14:0/i-15:0/i-19:0/a-21:0) (SMP0203543)

Organism: Homo sapiens
Category: Metabolic

## Summary
Cardiolipin (CL) is an important component of the inner mitochondrial membrane where it constitutes about 20% of the total lipid composition. It is essential for the optimal function of numerous enzymes that are involved in mitochondrial energy metabolism (Wikipedia). Cardiolipin biosynthesis occurs mainly in the mitochondria, but there also exists an alternative synthesis route for CDP-diacylglycerol that takes place in the endoplasmic reticulum. This second route may supplement this pathway. All membrane-localized enzymes are coloured dark green in the image. First, dihydroxyacetone phosphate (or glycerone phosphate) from glycolysis is used by the cytosolic enzyme glycerol-3-phosphate dehydrogenase [NAD(+)] to synthesize sn-glycerol 3-phosphate. Second, the mitochondrial outer membrane enzyme glycerol-3-phosphate acyltransferase esterifies an acyl-group to the sn-1 position of sn-glycerol 3-phosphate to form 1-acyl-sn-glycerol 3-phosphate (lysophosphatidic acid or LPA). Third, the enzyme 1-acyl-sn-glycerol-3-phosphate acyltransferase converts LPA into phosphatidic acid (PA or 1,2-diacyl-sn-glycerol 3-phosphate) by esterifying an acyl-group to the sn-2 position of the glycerol backbone. PA is then transferred to the inner mitochondrial membrane to continue cardiolipin synthesis. Fourth, magnesium-dependent phosphatidate cytidylyltransferase catalyzes the conversion of PA into CDP-diacylglycerol. Fifth, CDP-diacylglycerol--glycerol-3-phosphate 3-phosphatidyltransferase synthesizes phosphatidylglycerophosphate (PGP). Sixth, phosphatidylglycerophosphatase and protein-tyrosine phosphatase dephosphorylates PGP to form phosphatidylglycerol (PG). Last, cardiolipin synthase catalyzes the synthesis of cardiolipin by transferring a phosphatidyl group from a second CDP-diacylglycerol to PG. It requires a divalent metal cation cofactor.

## Reactions among these elements
1. Dihydroxyacetone phosphate + NADH => Glycerol 3-phosphate + NAD; catalysed by Glycerol-3-phosphate dehydrogenase [NAD(+)], cytoplasmic (GPD1)
2. Tetradecanoyl-CoA  + Glycerol 3-phosphate => Coenzyme A + LysoPA(14:0/0:0); catalysed by Glycerol-3-phosphate acyltransferase (GPAM), glycerol-3-phosphate acyltransferase

## Proteins
Glycerol-3-phosphate dehydrogenase [NAD(+)], cytoplasmic (GPD1, P21695); 1-Acyl-sn-glycerol-3-phosphate acyltransferase epsilon (AGPAT5, Q9NUQ2); Phosphatidate cytidylyltransferase 2 (CDS2, O95674); CDP-diacylglycerol--glycerol-3-phosphate 3-phosphatidyltransferase, mitochondrial (PGS1, Q32NB8); Phosphatidylglycerophosphatase and protein-tyrosine phosphatase 1 (PTPMT1, Q8WUK0); Cardiolipin synthase (CRLS1, Q9UJA2); Glycerol-3-phosphate acyltransferase

## Genes in the diagram
GPAM

## Metabolites
CDP-DG(i-19:0/a-21:0); Coenzyme A; Cytidine monophosphate; Cytidine triphosphate; Dihydroxyacetone phosphate; Glycerol 3-phosphate; Hydrogen Ion; Isopentadecanoyl-CoA; LysoPA(14:0/0:0); NAD; NADH; PA(14:0/i-15:0); PG(16:0/16:0); Phosphate; Pyrophosphate; Tetradecanoyl-CoA ; Water

## References
PMID 16678169, PMID 21173190, PMID 22409430, PMID 16460752, PMID 24549054, PMID 7772607, PMID 14702039, PMID 17974005